Oleispira_sp_MAG_01_testmultiplegenomes (TheMEMOLab/SalmonMicrobialGenomeAtlas_SMGA), a genome-scale metabolic model of an organism or community that the file does not name: subsystems with one or two reactions

Aminobenzoate degradation
- 4-nitrophenyl phosphate(2-) + H2O => H+ + phosphate + 4-Hydroxynitrobenzene, p-Nitrophenol in the cytosol. 4-Nitrophenyl phosphate phosphohydrolase, encoded by Oleispira_sp._MAG_01__testmultiplegenomes.RAST.CDS.277 or Oleispira_sp._MAG_01__testmultiplegenomes.RAST.CDS.1657 or Oleispira_sp._MAG_01__testmultiplegenomes.RAST.CDS.3294 or Oleispira_sp._MAG_01__testmultiplegenomes.RAST.CDS.3293 or Oleispira_sp._MAG_01__testmultiplegenomes.RAST.CDS.1106.

Pentose and glucuronate interconversions
- D-ribulose 5-phosphate(2-) <=> D-Arabinose 5-phosphate in the cytosol. arabinose-5-phosphate isomerase (EC 5.3.1.13), encoded by Oleispira_sp._MAG_01__testmultiplegenomes.RAST.CDS.2463.

Oxidative phosphorylation
- 2 Ferrocytochrome C + Hydrogen peroxide + 2 H+ => 2 Ferricytochrome c + 2 H2O in the cytosol. Cytochrome c peroxidase (EC 1.11.1.5), encoded by Oleispira_sp._MAG_01__testmultiplegenomes.RAST.CDS.422 or Oleispira_sp._MAG_01__testmultiplegenomes.RAST.CDS.3340 or Oleispira_sp._MAG_01__testmultiplegenomes.RAST.CDS.2185.
- H2O + Diphosphate => H+ + 2 phosphate in the cytosol. Inorganic Diphosphatase (EC 3.6.1.1), encoded by Oleispira_sp._MAG_01__testmultiplegenomes.RAST.CDS.480 or Oleispira_sp._MAG_01__testmultiplegenomes.RAST.CDS.795.

Methane metabolism
- hydroxymethylglutathione + NAD+ <=> S-formylglutathionate(1-) + H+ + NADH in the cytosol. formaldehyde dehydrogenase (EC 1.1.1, 1.1.1.284), encoded by Oleispira_sp._MAG_01__testmultiplegenomes.RAST.CDS.912.
- S-(hydroxymethyl)glutathione(1-) + NADP+ <=> S-formylglutathionate(1-) + H+ + NADPH in the cytosol. S-(hydroxymethyl)glutathione:NADP+ oxidoreductase, encoded by Oleispira_sp._MAG_01__testmultiplegenomes.RAST.CDS.912.

Nucleotide sugar metabolism
- dTTP + D-Glucose 1-phosphate + H+ => dTDP-glucose(2-) + Diphosphate in the cytosol. Glucose-1-Phosphate Thymidylyltransferase (EC 2.7.7.24), encoded by Oleispira_sp._MAG_01__testmultiplegenomes.RAST.CDS.497 or Oleispira_sp._MAG_01__testmultiplegenomes.RAST.CDS.2971.
- dTDP-glucose(2-) => dTDP-4-dehydro-6-deoxy-alpha-D-glucose(2-) + H2O in the cytosol. DTDPglucose 4, 6-Dehydratase (EC 4.2.1.46), encoded by Oleispira_sp._MAG_01__testmultiplegenomes.RAST.CDS.2972.

Galactose metabolism
- D-Glucose 1-phosphate + H+ + UTP <=> Diphosphate + UDPglucose in the cytosol. UTP-Glucose-1-Phosphate Uridylyltransferase, encoded by Oleispira_sp._MAG_01__testmultiplegenomes.RAST.CDS.1256.
- UDPglucose <=> UDP-D-galactose(2-) in the cytosol. UDPglucose 4-Epimerase (EC 5.1.3.2), encoded by Oleispira_sp._MAG_01__testmultiplegenomes.RAST.CDS.1624 or Oleispira_sp._MAG_01__testmultiplegenomes.RAST.CDS.2959.

Miscellaneous
- CO2 + H2O <=> H+ + Bicarbonate in the cytosol. Carboxylic Acid Dissociation, encoded by Oleispira_sp._MAG_01__testmultiplegenomes.RAST.CDS.1863.

Inorganic ion metabolism
- Mercury + NADP+ <=> H+ + Hg2+ + NADPH in the cytosol. Hg:NADP+ oxidoreductase, encoded by Oleispira_sp._MAG_01__testmultiplegenomes.RAST.CDS.967.

Biosynthesis of siderophore group nonribosomal peptides
- H2O + Isochorismate => 2,3-Dihydro-2,3-dihydroxybenzoate + Pyruvate in the cytosol. isochorismatase (EC 3.3.2.1), encoded by Oleispira_sp._MAG_01__testmultiplegenomes.RAST.CDS.1498.

Starch and sucrose metabolism
- Acetyl-CoA + Maltose <=> Acetyl-maltose + CoA in the cytosol. maltose O-acetyltransferase (EC 2.3.1.79), encoded by Oleispira_sp._MAG_01__testmultiplegenomes.RAST.CDS.1792.

Others
- NADP+ + Protein dithiol <=> H+ + NADPH + Protein disulfide in the cytosol. NADPH protein-disulfide oxidoreductase, encoded by Oleispira_sp._MAG_01__testmultiplegenomes.RAST.CDS.730.
- H2O + Peptide-L-methionine + Oxidized thioredoxin <=> Peptide-L-methionine (R)-S-oxide + Reduced thioredoxin in the cytosol. Peptide-methionine thioredoxin-disulfide S-oxidoreductase, encoded by Oleispira_sp._MAG_01__testmultiplegenomes.RAST.CDS.1837.

Selenoamino acid metabolism
- ATP + H2O + selenomethionine => phosphate + Diphosphate + Se-Adenosylselenomethionine in the cytosol. Selenomethionine Adenosyltransferase (EC 2.5.1.6), encoded by Oleispira_sp._MAG_01__testmultiplegenomes.RAST.CDS.316.
- ATP + H2O + Selenide => AMP + phosphate + Selenophosphate in the cytosol. Selenophosphate Synthase (EC 2.7.9.3), encoded by Oleispira_sp._MAG_01__testmultiplegenomes.RAST.CDS.796 or Oleispira_sp._MAG_01__testmultiplegenomes.RAST.CDS.2738.

CoA catabolism
- N-[(R)-pantothenoyl]-L-cysteinate + ATP <=> N-((R)-4-Phosphopantothenoyl)-L-cysteine + ADP + H+ in the cytosol. ATP:Pantothenate 4-Phosphotransferase (EC 2.7.1.33), encoded by Oleispira_sp._MAG_01__testmultiplegenomes.RAST.CDS.938.